BT (cumbof/muODE): (S)-lactate fermentation to propanoate, acetate and hydrogen
Organism: an organism or community that the file does not name
21 reactions and 19 genes.

- ATP + Acetate <=> ADP + Acetylphosphate in the cytosol. ATP:acetate phosphotransferase (EC 2.7.2.1), encoded by CP092641_1_1580 or CP092641_1_3420.
- Phosphate + Acetyl-CoA <=> CoA + Acetylphosphate in the cytosol. acetyl-CoA:phosphate acetyltransferase (EC 2.3.1.8), encoded by CP092641_1_1579.
- NAD + L-Malate <=> H+ + NADH + Oxaloacetate in the cytosol. (S)-malate:NAD+ oxidoreductase (EC 1.1.1.37), encoded by CP092641_1_1806.
- NAD + L-Lactate <=> Pyruvate + H+ + NADH in the cytosol. (S)-Lactate:NAD+ oxidoreductase (EC 1.1.1.27), encoded by CP092641_1_2366.
- Pyruvate + CoA => Acetyl-CoA + Formate in the cytosol. Acetyl-CoA:formate C-acetyltransferase (EC 2.3.1.54), encoded by CP092641_1_2650.
- L-methylmalonyl-CoA <=> Succinyl-CoA in the cytosol. (R)-Methylmalonyl-CoA CoA-carbonylmutase (EC 5.4.99.2), encoded by CP092641_1_4839 and CP092641_1_4840.
- Succinate + Propionyl-CoA <=> Succinyl-CoA + Propionate in the cytosol. Propanoyl-CoA: succinate CoA-transferase (EC 2.8.3.27), encoded by CP092641_1_1071.
- ATP + Propionate <=> ADP + Propionyl phosphate in the cytosol. ATP:propanoate phosphotransferase (EC 2.7.2.15, 2.7.2.1), encoded by CP092641_1_1580 or CP092641_1_3420.
- L-Malate <=> H2O + Fumarate in the cytosol. (S)-malate hydro-lyase (fumarate-forming) (EC 4.2.1.2), encoded by CP092641_1_116 or CP092641_1_612.
- Fumarate + Menaquinol 8 => Succinate + Menaquinone 8 in the cytosol. fumarate reductase (EC 1.3.5.1), encoded by CP092641_1_1062.
- Succinate + Ubiquinone-8 => Fumarate + Ubiquinol-8 in the cytosol. fumarate reductase complex (i.e. FRD, involved in anaerobic respiration, repressed in aerobic respiration) (EC 1.3.5.1), encoded by CP092641_1_1062.
- Fumarate + 2-Demethylmenaquinol 8 => Succinate + 2-Demethylmenaquinone 8 in the cytosol. fumarate reductase (EC 1.3.5.1), encoded by CP092641_1_1062.
- Succinate + Ubiquinone-6 => Fumarate + Ubiquinol-6 in the cytosol. Succinic dehydrogenase (EC 1.3.5.1), encoded by CP092641_1_1062.
- Fumarate + Menaquinol6 => Succinate + Menaquinone6 in the cytosol. fumarate reductase (EC 1.3.5.1), encoded by CP092641_1_1062.
- Fumarate [cytosol] + mql7 [extracellular space] <=> Succinate [cytosol] + Menaquinone 7 [extracellular space]. succinate dehydrogenase (menaquinol 7:0 proton) (EC 1.3.5.1), encoded by CP092641_1_1062.
- Fumarate [cytosol] + methymenaquinol 7 [extracellular space] => Succinate [cytosol] + methylmenaquinone 7 [extracellular space]. succinate dehydrogenase (methylmenaquinol 7: 0proton) (EC 1.3.5.1), encoded by CP092641_1_1062.
- L-methylmalonyl-CoA <=> D-methylmalonyl-CoA in the cytosol. Methylmalonyl-CoA epimerase (EC 5.1.99.1), no gene assigned.
- NAD + 3-Mercaptolactate <=> H+ + NADH + Mercaptopyruvate in the cytosol. 3-Mercaptolactate:NAD+ oxidoreductase (EC 1.1.1.27), encoded by CP092641_1_2366.
- NAD + 3-(3,5-Diiodo-4-hydroxyphenyl)lactate <=> H+ + NADH + 3,5-Diiodo-4-hydroxyphenylpyruvate in the cytosol. 3-(3,5-Diiodo-4-hydroxyphenyl)lactate:NAD+ oxidoreductase (EC 1.1.1.37), encoded by CP092641_1_1806.
- CoA + 2-Oxobutyrate => Formate + Propionyl-CoA in the cytosol. propanoyl-CoA:formate C-propanoyltransferase (EC 2.3.1.54), encoded by CP092641_1_2650.
- H+ + L-methylmalonyl-CoA => CO2 + Propionyl-CoA in the cytosol. methylmalonyl-CoA carboxy-lyase (EC 4.1.1.9), encoded by ((CP092641_1_4184 or CP092641_1_4425 or CP092641_1_4660) and (CP092641_1_4428 or CP092641_1_4435)) or CP092641_1_1241 or CP092641_1_642.

Genes: CP092641_1_2650, CP092641_1_1579, CP092641_1_1580, CP092641_1_3420, CP092641_1_1806, CP092641_1_2366, CP092641_1_4839, CP092641_1_4840, CP092641_1_116, CP092641_1_612, CP092641_1_1062, CP092641_1_1071, CP092641_1_4184, CP092641_1_4425, CP092641_1_4660, CP092641_1_4428, CP092641_1_4435, CP092641_1_1241, CP092641_1_642